One subsystem of B_producta (DriesClose/Validation-PaRMMoSaHN), a genome-scale metabolic model of an organism or community that the file does not name: 19 reactions and 1 gene.

1. Succinyl-CoA:acetyl-CoA C-acyltransferase, EC 2.3.1.9, 2.3.1.16
   CoA + 3-Oxoadipyl-CoA => Acetyl-CoA + Succinyl-CoA  (cytosol)
   Genes: OCPOBL_18985
   KEGG R00829; MetaNetX MNXR94967

2. acetyl-CoA:propanoyl-CoA 2-C-acetyltransferase, EC 2.3.1.9, 2.3.1.16
   Acetyl-CoA + Propionyl-CoA <=> CoA + 2-Methylacetoacetyl-CoA  (cytosol)
   Genes: OCPOBL_18985
   KEGG R00927; MetaNetX MNXR95195

3. butanoyl-CoA:acetyl-CoA C-butanoyltransferase, EC 2.3.1.9, 2.3.1.16
   Acetyl-CoA + Butyryl-CoA <=> CoA + 3-Oxohexanoyl-CoA  (cytosol)
   Genes: OCPOBL_18985
   KEGG R01177; MetaNetX MNXR95196

4. Octanoyl-CoA:acetyl-CoA C-acyltransferase, EC 2.3.1.9, 2.3.1.16
   Acetyl-CoA + Octanoyl-CoA <=> CoA + 3-Oxodecanoyl-CoA  (cytosol)
   Genes: OCPOBL_18985
   KEGG R03778; MetaNetX MNXR95198

5. myristoyl-CoA:acetylCoA C-myristoyltransferase, EC 2.3.1.9, 2.3.1.16
   Acetyl-CoA + Myristoyl-CoA <=> CoA + 3-Oxopalmitoyl-CoA  (cytosol)
   Genes: OCPOBL_18985
   KEGG R03991; MetaNetX MNXR95203

6. Decanoyl-CoA:acetyl-CoA C-acyltransferase, EC 2.3.1.9, 2.3.1.16
   Acetyl-CoA + Decanoyl-CoA <=> CoA + 3-Oxododecanoyl-CoA  (cytosol)
   Genes: OCPOBL_18985
   KEGG R04742; MetaNetX MNXR95200

7. Hexanoyl-CoA:acetyl-CoA C-acyltransferase, EC 2.3.1.9, 2.3.1.16
   Acetyl-CoA + Hexanoyl-CoA <=> CoA + 3-Oxooctanoyl-CoA  (cytosol)
   Genes: OCPOBL_18985
   KEGG R04747; MetaNetX MNXR109092

8. rxn03796, EC 2.3.1.9, 2.3.1.16
   CoA + Benzoyl acetyl-CoA <=> H+ + Acetyl-CoA + Benzoyl-CoA  (cytosol)
   Genes: OCPOBL_18985
   KEGG R05506; MetaNetX MNXR109642

9. Acyl-CoA:acetyl-CoA C-acyltransferase, EC 2.3.1.9, 2.3.1.16
   Acetyl-CoA + Acyl-CoA <=> CoA + 3-Oxoacyl-CoA  (cytosol)
   Genes: OCPOBL_18985
   KEGG R00391; MetaNetX MNXR100928

10. Lauroyl-CoA:acetyl-CoA C-acyltransferase, EC 2.3.1.9, 2.3.1.16
   Acetyl-CoA + Lauroyl-CoA <=> CoA + 3-Oxotetradecanoyl-CoA  (cytosol)
   Genes: OCPOBL_18985
   KEGG R03858; MetaNetX MNXR95201

11. rxn07681, EC 2.3.1.9, 2.3.1.16
   Acetyl-CoA + OPC6-CoA <=> CoA + 3-Oxo-OPC8-CoA  (cytosol)
   Genes: OCPOBL_18985
   KEGG R07891; MetaNetX MNXR111474

12. rxn07685, EC 2.3.1.9, 2.3.1.16
   Acetyl-CoA + OPC4-CoA <=> CoA + 3-Oxo-OPC6-CoA  (cytosol)
   Genes: OCPOBL_18985
   KEGG R07895; MetaNetX MNXR111478

13. rxn07689, EC 2.3.1.9, 2.3.1.16
   Acetyl-CoA + (+)-7-Isojasmonic acid CoA <=> CoA + 3-Oxo-OPC4-CoA  (cytosol)
   Genes: OCPOBL_18985
   KEGG R07899; MetaNetX MNXR111482

14. rxn07727, EC 2.3.1.9, 2.3.1.16
   Acetyl-CoA + (4Z,7Z,10Z,13Z,16Z,19Z)-Docosahexaenoyl-CoA <=> CoA + (6Z,9Z,12Z,15Z,18Z,21Z)-3-Oxotetracosahexa-6,9,12,15,18,21-enoyl-CoA  (cytosol)
   Genes: OCPOBL_18985
   KEGG R07937; MetaNetX MNXR111520

15. rxn07743, EC 2.3.1.9, 2.3.1.16
   Acetyl-CoA + (4Z,7Z,10Z,13Z,16Z)-Docosapentaenoyl-CoA <=> CoA + (6Z,9Z,12Z,15Z,18Z)-3-Oxotetracosapenta-6,9,12,15,18-enoyl-CoA  (cytosol)
   Genes: OCPOBL_18985
   KEGG R07953; MetaNetX MNXR111536

16. 7-methyl-3-oxo-6-octenoyl-CoA:acetyl-CoA C-acyltransferase, EC 2.3.1.9, 2.3.1.16
   CoA + 7-Methyl-3-oxo-6-octenoyl-CoA <=> Acetyl-CoA + 5-Methylhex-4-enoyl-CoA  (cytosol)
   Genes: OCPOBL_18985
   KEGG R08091; MetaNetX MNXR111670

17. 3-methylcrotonyl-CoA:acetyl-CoA C-acyltransferase, EC 2.3.1.9, 2.3.1.16
   CoA + 5-Methyl-3-oxo-4-hexenoyl-CoA <=> H+ + Acetyl-CoA + Dimethylacryloyl-CoA  (cytosol)
   Genes: OCPOBL_18985
   KEGG R08095; MetaNetX MNXR111674

18. acetyl-CoA C-acyltransferase, putative / 3-ketoacyl-CoA thiolase, putative, EC 2.3.1.9, 2.3.1.16
   CoA + 3alpha,7alpha-Dihydroxy-5beta-24-oxocholestanoyl-CoA => Propionyl-CoA + Chenodeoxyglycocholoyl-CoA  (cytosol)
   Genes: OCPOBL_18985

19. 3-ketoacyl-CoA thiolase, EC 2.3.1.9, 2.3.1.16
   CoA + 3-Oxostearoyl-CoA => H+ + Acetyl-CoA + Palmitoyl-CoA  (cytosol)
   Genes: OCPOBL_18985

Subsystem: ethylbenzene degradation (anaerobic)